Teichoic acid biosynthesis - Pseudonocardia sp. EC080625-04
KEGG pathway psee00552
Organism: Pseudonocardia sp. EC080625-04 (Prokaryotes > Bacteria > Actinomycetota > Pseudonocardia)
Genes are placed on KEGG's reference pathway by orthology. The organism may not use every step.
Class: Metabolism > Glycan biosynthesis and metabolism

Teichoic acids (TAs) are a class of cell surface glycopolymers found in the cell wall of Gram-positive bacteria. They are anionic polymers consisting of glycerol phosphate (GroP) or ribitol phosphate (RboP) repeat units linked by phosphodiester bonds. There are two types of teichoic acids: wall teichoic acid (WTA), which is attached to peptidoglycan by a disaccharide linkage unit, and lipoteichoic acid (LTA), which is attached to the plasma membrane by the Glc-DAG anchor. The repat units of both WTA and LTA may further be modified by glycosyl residues and/or D-alanine esters, generating structural variations.

Reactions
di-trans,poly-cis-Undecaprenyl diphosphate => di-trans,poly-cis-Undecaprenyl phosphate. di-trans,poly-cis-Undecaprenyl diphosphate + H2O <=> di-trans,poly-cis-Undecaprenyl phosphate + Orthophosphate (R05627, EC 3.6.1.27). Catalysed by undecaprenyl-diphosphatase: FRP1_19670.
